One subsystem of AGORA2 Helicobacter pylori 2018, a genome-scale metabolic model of Helicobacter pylori 2018, version 2.01: 13 reactions and 12 genes.
Reactions are grouped by the subsystem they have in other AGORA2 strains.

reaction | equation | compartment | EC | gene rule | PMID
3-Mercaptopyruvate Sulfurtransferase | hydrogen cyanide + 3-mercaptopyruvate → H+ + Pyruvate + thiocyanate | cytoplasm | 2.8.1.2 | WP_000376802.1 or WP_001155609.1 or HP2018_RS06635 | -
L-methionine-S-oxide reductase, reversible | L-Methionine Sulfoxide + Reduced thioredoxin ⇌ H2O + L-methionine + Oxidized thioredoxin | cytoplasm | 1.8.4.13, 1.8.4.14 | HP2018_RS01135 | -
Methionine Adenosyltransferase | ATP + H2O + L-methionine → S-Adenosyl-L-methionine + phosphate + Diphosphate | cytoplasm | 2.5.1.6 | HP2018_RS00995 | -
S-adenosyl-L-methionine:S-adenosyl-L-methionine 3-amino-3-carboxypropyltransferase | 3 S-Adenosyl-L-methionine ⇌ 3 5-Methylthioadenosine + 4 H+ + Nicotianamine | cytoplasm | - | WP_000603988.1 | -
cysteine synthase (Thiosulfate) | O-Acetyl-L-serine + Reduced thioredoxin + thiosulfate(2-) ⇌ Acetate + L-cysteine + H+ + Sulfite + Oxidized thioredoxin | cytoplasm | 2.5.1.47 | WP_000603988.1 | -
Cysteine Desulfhydrase | L-cysteine + H2O → Hydrogen sulfide + Ammonium + Pyruvate | cytoplasm | 4.4.1.1 | HP2018_RS00565 or WP_001242779.1 | -
cysteine synthase | O-Acetyl-L-serine + Hydrogen sulfide → Acetate + L-cysteine + H+ | cytoplasm | 2.5.1.47 | 985080.3.120_8.peg | -
3-Mercaptopyruvate:Cyanide Sulfurtransferase | 3-mercaptopyruvate + Sulfite → Pyruvate + thiosulfate(2-) | cytoplasm | 2.8.1.2 | HP2018_RS06635 or WP_001155609.1 or WP_000376802.1 | -
S-ribosylhomocysteine cleavage enzyme | S-Ribosyl-L-homocysteine → 4,5-dihydroxy-2,3-pentanedione + L-homocysteine | cytoplasm | 4.4.1.21 | HP2018_RS00560 | -
Cystathionine Beta-Synthase | L-homocysteine + L-serine → L-cystathionine + H2O | cytoplasm | 4.2.1.22 | 985080.3.120_8.peg | -
Cystathionine G-Lyase | L-cystathionine + H2O → 2-Oxobutanoate + L-cysteine + Ammonium | cytoplasm | 4.4.1.1 | HP2018_RS00565 | -
Serine acetyltransferase (EC 2.3.1.30) | Acetyl-CoA + L-serine → O-Acetyl-L-serine + CoA | cytoplasm | 2.3.1.30 | 985080.3.1214_1.peg | -
L-Serine Ammonia-Lyase Ec:4.3.1.17 | L-serine → Ammonium + Pyruvate | cytoplasm | 4.3.1.17 | HP2018_RS00675 and HP2018_RS00675 | -

Genes: WP_000603988.1, HP2018_RS00565, WP_001242779.1, 985080.3.120_8.peg, HP2018_RS06635, WP_001155609.1, WP_000376802.1, HP2018_RS00995, HP2018_RS01135, HP2018_RS00560, 985080.3.1214_1.peg, HP2018_RS00675

Subsystem: Methionine and cysteine metabolism